# Fatty acid metabolism - Chryseobacterium manosquense
KEGG pathway cmaq01212
Organism: Chryseobacterium manosquense (Prokaryotes > Bacteria > Bacteroidota > Chryseobacterium)
Derived from the reference map by orthology, which does not show that the pathway is active here.
Only part of this genome's gene assignments is listed here.
Class: Pathway map

[Fatty acid biosynthesis, elongation (module M00083, complete in this genome)]
1) Acetyl-[acyl-carrier protein] + Malonyl-[acyl-carrier protein] => Acetoacetyl-[acp]. Acetyl-[acyl-carrier protein] + Malonyl-[acyl-carrier protein] <=> Acetoacetyl-[acp] + CO2 + Acyl-carrier protein (R04355, EC 2.3.1.179). Catalysed by 3-oxoacyl-[acyl-carrier-protein] synthase II: fabF (H0S70_12650).
2) Acetoacetyl-[acp] => (3R)-3-Hydroxybutanoyl-[acyl-carrier protein]. (3R)-3-Hydroxybutanoyl-[acyl-carrier protein] + NADP+ <=> Acetoacetyl-[acp] + NADPH + H+ (R04533, EC 1.1.1.100). Catalysed by 3-oxoacyl-[acyl-carrier protein] reductase: fabG (H0S70_10750).
3) (3R)-3-Hydroxybutanoyl-[acyl-carrier protein] => But-2-enoyl-[acyl-carrier protein]. Reaction R04428.
4) But-2-enoyl-[acyl-carrier protein] => Butyryl-[acp]. Butyryl-[acp] + NAD+ <=> But-2-enoyl-[acyl-carrier protein] + NADH + H+ (R04429, EC 1.3.1.9). Catalysed by enoyl-[acyl-carrier protein] reductase II: H0S70_00130.
5) Butyryl-[acp] + Malonyl-[acyl-carrier protein] => 3-Oxohexanoyl-[acp]. Butyryl-[acp] + Malonyl-[acyl-carrier protein] <=> 3-Oxohexanoyl-[acp] + CO2 + Acyl-carrier protein (R04952, EC 2.3.1.179). Catalysed by 3-oxoacyl-[acyl-carrier-protein] synthase II: fabF.
6) 3-Oxohexanoyl-[acp] => (3R)-3-Hydroxyhexanoyl-[acyl-carrier protein]. (3R)-3-Hydroxyhexanoyl-[acyl-carrier protein] + NADP+ <=> 3-Oxohexanoyl-[acp] + NADPH + H+ (R04953, EC 1.1.1.100). Catalysed by 3-oxoacyl-[acyl-carrier protein] reductase: fabG.
7) (3R)-3-Hydroxyhexanoyl-[acyl-carrier protein] => trans-Hex-2-enoyl-[acp]. Reaction R04954.
8) trans-Hex-2-enoyl-[acp] => Hexanoyl-[acp]. Hexanoyl-[acp] + NAD+ <=> trans-Hex-2-enoyl-[acp] + NADH + H+ (R04955, EC 1.3.1.9). Catalysed by enoyl-[acyl-carrier protein] reductase II: H0S70_00130.
9) Hexanoyl-[acp] + Malonyl-[acyl-carrier protein] => 3-Oxooctanoyl-[acp]. Hexanoyl-[acp] + Malonyl-[acyl-carrier protein] <=> 3-Oxooctanoyl-[acp] + CO2 + Acyl-carrier protein (R04957, EC 2.3.1.179). Catalysed by 3-oxoacyl-[acyl-carrier-protein] synthase II: fabF.
10) 3-Oxooctanoyl-[acp] => (3R)-3-Hydroxyoctanoyl-[acyl-carrier protein]. (3R)-3-Hydroxyoctanoyl-[acyl-carrier protein] + NADP+ <=> 3-Oxooctanoyl-[acp] + NADPH + H+ (R04536, EC 1.1.1.100). Catalysed by 3-oxoacyl-[acyl-carrier protein] reductase: fabG.
11) (3R)-3-Hydroxyoctanoyl-[acyl-carrier protein] => trans-Oct-2-enoyl-[acp]. Reaction R04537.
12) trans-Oct-2-enoyl-[acp] => Octanoyl-[acp]. Octanoyl-[acp] + NAD+ <=> trans-Oct-2-enoyl-[acp] + NADH + H+ (R04958, EC 1.3.1.9). Catalysed by enoyl-[acyl-carrier protein] reductase II: H0S70_00130.
13) Octanoyl-[acp] + Malonyl-[acyl-carrier protein] => 3-Oxodecanoyl-[acp]. Octanoyl-[acp] + Malonyl-[acyl-carrier protein] <=> 3-Oxodecanoyl-[acp] + CO2 + Acyl-carrier protein (R04960, EC 2.3.1.179). Catalysed by 3-oxoacyl-[acyl-carrier-protein] synthase II: fabF.
14) 3-Oxodecanoyl-[acp] => (3R)-3-Hydroxydecanoyl-[acyl-carrier protein]. (3R)-3-Hydroxydecanoyl-[acyl-carrier protein] + NADP+ <=> 3-Oxodecanoyl-[acp] + NADPH (R04534, EC 1.1.1.100). Catalysed by 3-oxoacyl-[acyl-carrier protein] reductase: fabG.
15) (3R)-3-Hydroxydecanoyl-[acyl-carrier protein] => trans-Dec-2-enoyl-[acp]. Reaction R04535.
16) trans-Dec-2-enoyl-[acp] => Decanoyl-[acp]. Decanoyl-[acp] + NAD+ <=> trans-Dec-2-enoyl-[acp] + NADH + H+ (R04961, EC 1.3.1.9). Catalysed by enoyl-[acyl-carrier protein] reductase II: H0S70_00130.
17) Decanoyl-[acp] + Malonyl-[acyl-carrier protein] => 3-Oxododecanoyl-[acp]. Decanoyl-[acp] + Malonyl-[acyl-carrier protein] <=> 3-Oxododecanoyl-[acp] + CO2 + Acyl-carrier protein (R04963, EC 2.3.1.179). Catalysed by 3-oxoacyl-[acyl-carrier-protein] synthase II: fabF.
18) 3-Oxododecanoyl-[acp] => (3R)-3-Hydroxydodecanoyl-[acyl-carrier protein]. (3R)-3-Hydroxydodecanoyl-[acyl-carrier protein] + NADP+ <=> 3-Oxododecanoyl-[acp] + NADPH + H+ (R04964, EC 1.1.1.100). Catalysed by 3-oxoacyl-[acyl-carrier protein] reductase: fabG.
19) (3R)-3-Hydroxydodecanoyl-[acyl-carrier protein] => trans-Dodec-2-enoyl-[acp]. Reaction R04965.
20) trans-Dodec-2-enoyl-[acp] => Dodecanoyl-[acyl-carrier protein]. Dodecanoyl-[acyl-carrier protein] + NAD+ <=> trans-Dodec-2-enoyl-[acp] + NADH + H+ (R04724, EC 1.3.1.9). Catalysed by enoyl-[acyl-carrier protein] reductase II: H0S70_00130.
21) Dodecanoyl-[acyl-carrier protein] + Malonyl-[acyl-carrier protein] => 3-Oxotetradecanoyl-[acp]. Dodecanoyl-[acyl-carrier protein] + Malonyl-[acyl-carrier protein] <=> 3-Oxotetradecanoyl-[acp] + CO2 + Acyl-carrier protein (R04726, EC 2.3.1.179). Catalysed by 3-oxoacyl-[acyl-carrier-protein] synthase II: fabF.
22) 3-Oxotetradecanoyl-[acp] => (3R)-3-Hydroxytetradecanoyl-[acyl-carrier protein]. (3R)-3-Hydroxytetradecanoyl-[acyl-carrier protein] + NADP+ <=> 3-Oxotetradecanoyl-[acp] + NADPH + H+ (R04566, EC 1.1.1.100). Catalysed by 3-oxoacyl-[acyl-carrier protein] reductase: fabG.
23) (3R)-3-Hydroxytetradecanoyl-[acyl-carrier protein] => trans-Tetradec-2-enoyl-[acp]. Reaction R04568.
24) trans-Tetradec-2-enoyl-[acp] => Tetradecanoyl-[acp]. Tetradecanoyl-[acp] + NAD+ <=> trans-Tetradec-2-enoyl-[acp] + NADH + H+ (R04966, EC 1.3.1.9). Catalysed by enoyl-[acyl-carrier protein] reductase II: H0S70_00130.
25) Tetradecanoyl-[acp] + Malonyl-[acyl-carrier protein] => 3-Oxohexadecanoyl-[acp]. Tetradecanoyl-[acp] + Malonyl-[acyl-carrier protein] <=> 3-Oxohexadecanoyl-[acp] + CO2 + Acyl-carrier protein (R04968, EC 2.3.1.179). Catalysed by 3-oxoacyl-[acyl-carrier-protein] synthase II: fabF.
26) 3-Oxohexadecanoyl-[acp] => (3R)-3-Hydroxypalmitoyl-[acyl-carrier protein]. (3R)-3-Hydroxypalmitoyl-[acyl-carrier protein] + NADP+ <=> 3-Oxohexadecanoyl-[acp] + NADPH + H+ (R04543, EC 1.1.1.100). Catalysed by 3-oxoacyl-[acyl-carrier protein] reductase: fabG.
27) (3R)-3-Hydroxypalmitoyl-[acyl-carrier protein] => trans-Hexadec-2-enoyl-[acp]. Reaction R04544.
28) trans-Hexadec-2-enoyl-[acp] => Hexadecanoyl-[acp]. Hexadecanoyl-[acp] + NAD+ <=> trans-Hexadec-2-enoyl-[acp] + NADH + H+ (R04969, EC 1.3.1.9). Catalysed by enoyl-[acyl-carrier protein] reductase II: H0S70_00130.

[Fatty acid biosynthesis, initiation (module M00082, partly present)]
1) Acetyl-CoA => Malonyl-CoA. ATP + Acetyl-CoA + HCO3- <=> ADP + Orthophosphate + Malonyl-CoA (R00742, EC 6.4.1.2). Catalysed by acetyl-CoA carboxylase, biotin carboxylase subunit: accC (H0S70_08270); acetyl-CoA carboxylase carboxyl transferase subunit alpha: H0S70_08205; acetyl-CoA carboxylase carboxyl transferase subunit beta: accD (H0S70_10325); acetyl-CoA carboxylase biotin carboxyl carrier protein: accB (H0S70_08275).
2) Malonyl-CoA => Malonyl-[acyl-carrier protein]. Malonyl-CoA + Acyl-carrier protein <=> CoA + Malonyl-[acyl-carrier protein] (R01626, EC 2.3.1.39). Catalysed by [acyl-carrier-protein] S-malonyltransferase: fabD (H0S70_09530).
3) From the substrate of step 1: Acetyl-CoA => Acetyl-[acyl-carrier protein]. Reaction R01624.
4) Acetyl-[acyl-carrier protein] + Malonyl-[acyl-carrier protein] => Acetoacetyl-[acp]. Reaction R04355 (fabF), as in step 1 of module M00083.

[Further reactions]
* Hexadecanoyl-[acp] => 3-Oxostearoyl-[acp]. Hexadecanoyl-[acp] + Malonyl-[acyl-carrier protein] <=> 3-Oxostearoyl-[acp] + Acyl-carrier protein + CO2 (R07762, EC 2.3.1.179). Catalysed by 3-oxoacyl-[acyl-carrier-protein] synthase II: fabF.
* 3-Oxostearoyl-[acp] => (3R)-3-Hydroxyoctadecanoyl-[acyl-carrier protein]. 3-Oxostearoyl-[acp] + NADPH + H+ <=> (3R)-3-Hydroxyoctadecanoyl-[acyl-carrier protein] + NADP+ (R07763, EC 1.1.1.100). Catalysed by 3-oxoacyl-[acyl-carrier protein] reductase: fabG.
* (2E)-Octadecenoyl-[acp] => Octadecanoyl-[acyl-carrier protein]. (2E)-Octadecenoyl-[acp] + NADH + H+ <=> Octadecanoyl-[acyl-carrier protein] + NAD+ (R07765, EC 1.3.1.9). Catalysed by enoyl-[acyl-carrier protein] reductase II: H0S70_00130.

[Modules complete in this genome]
* Fatty acid biosynthesis, elongation (M00083)
